lipoate salvage I in an organism or community that the file does not name
Subsystem of GCA_029023865.1 (dienerlab/2026_strain_course), a genome-scale metabolic model of an organism or community that the file does not name. It holds 3 reactions and 1 gene.

1. ATP:lipoate adenylyltransferase, EC 6.3.1.20
   ATP + Lipoate -> PPi + Lipoyl-AMP  (cytosol)
   Genes: CP118969_1_63

2. rxn07585, EC 6.3.1.20
   Lipoyl-AMP + Apoprotein -> 2 H+ + AMP + Protein N6-(lipoyl)lysine  (cytosol)
   Genes: CP118969_1_63

3. ATP:lipoate adenylyltransferase, EC 6.3.1.20
   ATP + (R)-Lipoic acid -> PPi + Lipoyl-AMP  (cytosol)
   Genes: CP118969_1_63